# Biosynthesis of cofactors - Listeria monocytogenes SLCC2479 (serotype 3c) (part 1 of 2)
KEGG pathway lmoy01240
Organism: Listeria monocytogenes SLCC2479 (serotype 3c) (Prokaryotes > Bacteria > Bacilli > Listeria)
Genes are placed on KEGG's reference pathway by orthology. The organism may not use every step.
Class: Pathway map

Menaquinone biosynthesis, chorismate (+ polyprenyl-PP) => menaquinol (module M00116, complete in this genome)
Step 1: Chorismate <=> Isochorismate (R01717, EC 5.4.4.2). Catalysed by menaquinone-specific isochorismate synthase: menF (LMOSLCC2479_1739).
Step 2: Isochorismate => 2-Succinyl-5-enolpyruvyl-6-hydroxy-3-cyclohexene-1-carboxylate. Isochorismate + 2-Oxoglutarate <=> 2-Succinyl-5-enolpyruvyl-6-hydroxy-3-cyclohexene-1-carboxylate + CO2 (R08165, EC 2.2.1.9). Catalysed by 2-succinyl-5-enolpyruvyl-6-hydroxy-3-cyclohexene-1-carboxylate synthase: menD (LMOSLCC2479_1738).
Step 3: 2-Succinyl-5-enolpyruvyl-6-hydroxy-3-cyclohexene-1-carboxylate => (1R,6R)-6-Hydroxy-2-succinylcyclohexa-2,4-diene-1-carboxylate. 2-Succinyl-5-enolpyruvyl-6-hydroxy-3-cyclohexene-1-carboxylate <=> (1R,6R)-6-Hydroxy-2-succinylcyclohexa-2,4-diene-1-carboxylate + Pyruvate (R08166, EC 4.2.99.20). Catalysed by 2-succinyl-6-hydroxy-2,4-cyclohexadiene-1-carboxylate synthase: LMOSLCC2479_1737.
Step 4: (1R,6R)-6-Hydroxy-2-succinylcyclohexa-2,4-diene-1-carboxylate => 2-Succinylbenzoate. 2-Succinylbenzoate + H2O <=> (1R,6R)-6-Hydroxy-2-succinylcyclohexa-2,4-diene-1-carboxylate (R04031, EC 4.2.1.113). Catalysed by o-succinylbenzoate synthase: menC (LMOSLCC2479_2583).
Step 5: 2-Succinylbenzoate => 2-Succinylbenzoyl-CoA. ATP + 2-Succinylbenzoate + CoA <=> AMP + Diphosphate + 2-Succinylbenzoyl-CoA (R04030, EC 6.2.1.26). Catalysed by o-succinylbenzoate---CoA ligase: menE (LMOSLCC2479_1735).
Step 6: 2-Succinylbenzoyl-CoA => 1,4-Dihydroxy-2-naphthoyl-CoA. 2-Succinylbenzoyl-CoA <=> 1,4-Dihydroxy-2-naphthoyl-CoA + H2O (R07263, EC 4.1.3.36). Catalysed by naphthoate synthase: menB (LMOSLCC2479_1736).
Step 7: 1,4-Dihydroxy-2-naphthoyl-CoA => 1,4-Dihydroxy-2-naphthoate. 1,4-Dihydroxy-2-naphthoyl-CoA + H2O <=> 1,4-Dihydroxy-2-naphthoate + CoA (R07262, EC 3.1.2.28). Catalysed by 1,4-dihydroxy-2-naphthoyl-CoA hydrolase: LMOSLCC2479_2447.
Step 8: 1,4-Dihydroxy-2-naphthoate + all-trans-Polyprenyl diphosphate => Demethylmenaquinol. all-trans-Polyprenyl diphosphate + 1,4-Dihydroxy-2-naphthoate <=> Demethylmenaquinol + Diphosphate + CO2 (R10757, EC 2.5.1.74). Catalysed by 1,4-dihydroxy-2-naphthoate polyprenyltransferase: menA (LMOSLCC2479_1740).
Step 9: Demethylmenaquinol => Menaquinol. Demethylmenaquinol + S-Adenosyl-L-methionine <=> Menaquinol + S-Adenosyl-L-homocysteine (R09736, EC 2.1.1.163). Catalysed by demethylmenaquinone methyltransferase / 2-methoxy-6-polyprenyl-1,4-benzoquinol methylase: menH (LMOSLCC2479_1994).

Heme biosynthesis, bacteria, glutamyl-tRNA => coproporphyrin III => heme (module M00926, complete in this genome)
Step 1: L-Glutamyl-tRNA(Glu) => (S)-4-Amino-5-oxopentanoate. L-Glutamyl-tRNA(Glu) + NADPH + H+ <=> (S)-4-Amino-5-oxopentanoate + tRNA(Glu) + NADP+ (R04109, EC 1.2.1.70). Catalysed by glutamyl-tRNA reductase: hemA (LMOSLCC2479_1619).
Step 2: (S)-4-Amino-5-oxopentanoate => 5-Aminolevulinate. 5-Aminolevulinate <=> (S)-4-Amino-5-oxopentanoate (R02272, EC 5.4.3.8). Catalysed by glutamate-1-semialdehyde 2,1-aminomutase: hemL (LMOSLCC2479_1615), gsaB (LMOSLCC2479_1749).
Step 3: 5-Aminolevulinate => Porphobilinogen. 2 5-Aminolevulinate <=> Porphobilinogen + 2 H2O (R00036, EC 4.2.1.24). Catalysed by porphobilinogen synthase: hemB (LMOSLCC2479_1616).
Step 4: Porphobilinogen => Hydroxymethylbilane. 4 Porphobilinogen + H2O <=> Hydroxymethylbilane + 4 Ammonia (R00084, EC 2.5.1.61). Catalysed by hydroxymethylbilane synthase: hemC (LMOSLCC2479_1618).
Step 5: Hydroxymethylbilane => Uroporphyrinogen III. Hydroxymethylbilane <=> Uroporphyrinogen III + H2O (R03165, EC 4.2.1.75). Catalysed by uroporphyrinogen-III synthase: hemD (LMOSLCC2479_1617); uroporphyrinogen III methyltransferase / synthase: cobA (LMOSLCC2479_1198).
Step 6: Uroporphyrinogen III => Coproporphyrinogen III. Uroporphyrinogen III <=> Coproporphyrinogen III + 4 CO2 (R03197, EC 4.1.1.37). Catalysed by uroporphyrinogen decarboxylase: hemE (LMOSLCC2479_2277).
Step 7: Coproporphyrinogen III => Coproporphyrin III. Coproporphyrinogen III + 3 Oxygen <=> Coproporphyrin III + 3 Hydrogen peroxide (R04178, EC 1.3.3.15). Catalysed by protoporphyrinogen/coproporphyrinogen III oxidase: hemG (LMOSLCC2479_0894).
Step 8: Coproporphyrin III => Fe-coproporphyrin III. Fe-coproporphyrin III + 2 H+ <=> Coproporphyrin III + Fe2+ (R11329, EC 4.99.1.9). Catalysed by protoporphyrin/coproporphyrin ferrochelatase: hemH (LMOSLCC2479_2276).
Step 9: Fe-coproporphyrin III => Heme. Fe-coproporphyrin III + 2 Hydrogen peroxide <=> Heme + 2 CO2 + 4 H2O (R11522, EC 1.3.98.5). Catalysed by hydrogen peroxide-dependent heme synthase: LMOSLCC2479_2178.

Pyrimidine ribonucleotide biosynthesis, UMP => UDP/UTP,CDP/CTP (module M00052, complete in this genome)
Step 1: UMP <=> UDP. ATP + UMP <=> ADP + UDP (R00158, EC 2.7.4.22). Catalysed by uridylate kinase: pyrH (LMOSLCC2479_1373).
Step 2: UDP <=> UTP. ATP + UDP <=> ADP + UTP (R00156, EC 2.7.4.6). Catalysed by nucleoside-diphosphate kinase: ndk (LMOSLCC2479_1992).
Step 3: UTP => CTP. ATP + UTP + Ammonia <=> ADP + Orthophosphate + CTP (R00571, EC 6.3.4.2). Catalysed by CTP synthase: pyrG (LMOSLCC2479_2622). Alternatively: ATP + UTP + L-Glutamine + H2O <=> ADP + Orthophosphate + CTP + L-Glutamate (R00573, EC 6.3.4.2). Catalysed by CTP synthase: pyrG.
Step 4: CTP <=> CDP. ATP + CDP <=> ADP + CTP (R00570, EC 2.7.4.6). Catalysed by nucleoside-diphosphate kinase: ndk.

NAD biosynthesis, aspartate => quinolinate => NAD (module M00115, complete in this genome)
Step 1: L-Aspartate => Iminoaspartate. L-Aspartate + Oxygen <=> Iminoaspartate + Hydrogen peroxide (R00481, EC 1.4.3.16). Catalysed by L-aspartate oxidase: nadB (LMOSLCC2479_2087).
Step 2: Iminoaspartate => Quinolinate. Quinolinate + 2 H2O + Orthophosphate <=> Iminoaspartate + Glycerone phosphate (R04292, EC 2.5.1.72). Catalysed by quinolinate synthase: nadA (LMOSLCC2479_2089).
Step 3: Quinolinate => Nicotinate D-ribonucleotide. Nicotinate D-ribonucleotide + Diphosphate + CO2 <=> Quinolinate + 5-Phospho-alpha-D-ribose 1-diphosphate (R03348, EC 2.4.2.19). Catalysed by nicotinate-nucleotide pyrophosphorylase (carboxylating): nadC (LMOSLCC2479_2088).
Step 4: Nicotinate D-ribonucleotide => Deamino-NAD+. ATP + Nicotinate D-ribonucleotide <=> Diphosphate + Deamino-NAD+ (R03005, EC 2.7.7.18). Catalysed by nicotinate-nucleotide adenylyltransferase: nadD (LMOSLCC2479_1549).
Step 5: Deamino-NAD+ => NAD+. ATP + Deamino-NAD+ + Ammonia <=> AMP + Diphosphate + NAD+ (R00189, EC 6.3.1.5). Catalysed by NAD+ synthase: nadE (LMOSLCC2479_1107).

Pantothenate biosynthesis, valine/L-aspartate => pantothenate (module M00119, complete in this genome)
Step 1: L-Valine <=> 3-Methyl-2-oxobutanoic acid. L-Valine + 2-Oxoglutarate <=> 3-Methyl-2-oxobutanoic acid + L-Glutamate (R01214, EC 2.6.1.42). Catalysed by branched-chain amino acid aminotransferase: ilvE (LMOSLCC2479_0991).
Step 2: 3-Methyl-2-oxobutanoic acid => 2-Dehydropantoate. 5,10-Methylenetetrahydrofolate + 3-Methyl-2-oxobutanoic acid + H2O <=> Tetrahydrofolate + 2-Dehydropantoate (R01226, EC 2.1.2.11). Catalysed by 3-methyl-2-oxobutanoate hydroxymethyltransferase: panB (LMOSLCC2479_1965).
Step 3: 2-Dehydropantoate => (R)-Pantoate. (R)-Pantoate + NADP+ <=> 2-Dehydropantoate + NADPH + H+ (R02472, EC 1.1.1.169). Catalysed by 2-dehydropantoate 2-reductase: panE (LMOSLCC2479_2109).
Step 4: New starting compound: L-Aspartate => beta-Alanine. L-Aspartate <=> beta-Alanine + CO2 (R00489, EC 4.1.1.11). Catalysed by aspartate 1-decarboxylase: panD (LMOSLCC2479_1963).
Step 5: (R)-Pantoate + beta-Alanine => Pantothenate. ATP + (R)-Pantoate + beta-Alanine <=> AMP + Diphosphate + Pantothenate (R02473, EC 6.3.2.1). Catalysed by pantoate--beta-alanine ligase: panC (LMOSLCC2479_1964).

Coenzyme A biosynthesis, pantothenate => CoA (module M00120, complete in this genome)
Step 1: Pantothenate => D-4'-Phosphopantothenate. ATP + Pantothenate <=> ADP + D-4'-Phosphopantothenate (R03018, EC 2.7.1.33). Catalysed by type I pantothenate kinase: coaA (LMOSLCC2479_0934); type III pantothenate kinase: LMOSLCC2479_0221.
Step 2: D-4'-Phosphopantothenate => (R)-4'-Phosphopantothenoyl-L-cysteine. CTP + D-4'-Phosphopantothenate + L-Cysteine <=> CMP + Diphosphate + (R)-4'-Phosphopantothenoyl-L-cysteine (R04231, EC 6.3.2.5). Catalysed by phosphopantothenoylcysteine decarboxylase / phosphopantothenate---cysteine ligase: coaBC (LMOSLCC2479_1889).
Step 3: (R)-4'-Phosphopantothenoyl-L-cysteine => Pantetheine 4'-phosphate. (R)-4'-Phosphopantothenoyl-L-cysteine <=> Pantetheine 4'-phosphate + CO2 (R03269, EC 4.1.1.36). Catalysed by phosphopantothenoylcysteine decarboxylase / phosphopantothenate---cysteine ligase: coaBC.
Step 4: Pantetheine 4'-phosphate => Dephospho-CoA. ATP + Pantetheine 4'-phosphate <=> Diphosphate + Dephospho-CoA (R03035, EC 2.7.7.3). Catalysed by pantetheine-phosphate adenylyltransferase: coaD (LMOSLCC2479_2115).
Step 5: Dephospho-CoA => CoA. ATP + Dephospho-CoA <=> ADP + CoA (R00130, EC 2.7.1.24). Catalysed by dephospho-CoA kinase: coaE (LMOSLCC2479_1625).

Molybdenum cofactor biosynthesis, GTP => molybdenum cofactor (module M00880, complete in this genome)
Step 1: GTP => (8S)-3',8-Cyclo-7,8-dihydroguanosine 5'-triphosphate. GTP + S-Adenosyl-L-methionine + Reduced acceptor <=> (8S)-3',8-Cyclo-7,8-dihydroguanosine 5'-triphosphate + 5'-Deoxyadenosine + L-Methionine + Acceptor (R09394, EC 4.1.99.22). Catalysed by GTP 3',8-cyclase: moaA (LMOSLCC2479_1060).
Step 2: (8S)-3',8-Cyclo-7,8-dihydroguanosine 5'-triphosphate => Precursor Z. (8S)-3',8-Cyclo-7,8-dihydroguanosine 5'-triphosphate + H2O <=> Precursor Z + Diphosphate (R11372, EC 4.6.1.17). Catalysed by cyclic pyranopterin monophosphate synthase: moaC (LMOSLCC2479_1059).
Step 3: Precursor Z => Molybdopterin. Precursor Z + 2 Thiocarboxy-[sulfur-carrier protein] <=> Molybdopterin + 2 Sulfur-carrier protein (R09395, EC 2.8.1.12). Catalysed by molybdopterin synthase catalytic subunit: moaE (LMOSLCC2479_1057).
Step 4: Molybdopterin => Adenylated molybdopterin. ATP + Molybdopterin <=> Diphosphate + Adenylated molybdopterin (R09726, EC 2.7.7.75). Catalysed by molybdopterin adenylyltransferase: moaB (LMOSLCC2479_1061).
Step 5: Adenylated molybdopterin => Molybdoenzyme molybdenum cofactor. Adenylated molybdopterin + Molybdate <=> Molybdoenzyme molybdenum cofactor + AMP + H2O (R09735, EC 2.10.1.1). Catalysed by molybdopterin molybdotransferase: moeA (LMOSLCC2479_1055).

Adenine ribonucleotide biosynthesis, IMP => ADP,ATP (module M00049, complete in this genome)
Step 1: IMP => N6-(1,2-Dicarboxyethyl)-AMP. GTP + IMP + L-Aspartate <=> GDP + Orthophosphate + N6-(1,2-Dicarboxyethyl)-AMP (R01135, EC 6.3.4.4). Catalysed by adenylosuccinate synthase: purA (LMOSLCC2479_0056).
Step 2: N6-(1,2-Dicarboxyethyl)-AMP => AMP. N6-(1,2-Dicarboxyethyl)-AMP <=> Fumarate + AMP (R01083, EC 4.3.2.2). Catalysed by adenylosuccinate lyase: purB (LMOSLCC2479_1837).
Step 3: AMP => ADP. ATP + AMP <=> 2 ADP (R00127, EC 2.7.4.3). Catalysed by adenylate kinase: adk (LMOSLCC2479_2677).
Step 4: ADP => ATP. ATP + NDP <=> ADP + Nucleoside triphosphate (R00331, EC 2.7.4.6). Catalysed by nucleoside-diphosphate kinase: ndk.

C1-unit interconversion, prokaryotes (module M00140, complete in this genome)
Step 1: Tetrahydrofolate => 5,10-Methylenetetrahydrofolate. 5,10-Methylenetetrahydrofolate + Glycine + H2O <=> Tetrahydrofolate + L-Serine (R00945, EC 2.1.2.1). Catalysed by glycine hydroxymethyltransferase: glyA (LMOSLCC2479_2602).
Step 2: 5,10-Methylenetetrahydrofolate <=> 5,10-Methenyltetrahydrofolate. 5,10-Methylenetetrahydrofolate + NADP+ <=> 5,10-Methenyltetrahydrofolate + NADPH (R01220, EC 1.5.1.5). Catalysed by methylenetetrahydrofolate dehydrogenase (NADP+) / methenyltetrahydrofolate cyclohydrolase: folD (LMOSLCC2479_1420).
Step 3: 5,10-Methenyltetrahydrofolate <=> 10-Formyltetrahydrofolate. 5,10-Methenyltetrahydrofolate + H2O <=> 10-Formyltetrahydrofolate + H+ (R01655, EC 3.5.4.9). Catalysed by methylenetetrahydrofolate dehydrogenase (NADP+) / methenyltetrahydrofolate cyclohydrolase: folD.
Step 4: 10-Formyltetrahydrofolate => Tetrahydrofolate. Tetrahydrofolate + Formate + ATP <=> ADP + Orthophosphate + 10-Formyltetrahydrofolate (R00943, EC 6.3.4.3). Catalysed by formate--tetrahydrofolate ligase: fhs (LMOSLCC2479_1940).

Cobalamin biosynthesis, anaerobic, uroporphyrinogen III => sirohydrochlorin => cobyrinate a,c-diamide (module M00924, partly present)
Step 1: Uroporphyrinogen III => Precorrin 2. 2 S-Adenosyl-L-methionine + Uroporphyrinogen III <=> 2 S-Adenosyl-L-homocysteine + Precorrin 2 (R03194, EC 2.1.1.107). Catalysed by uroporphyrinogen III methyltransferase / synthase: cobA.
Step 2: Precorrin 2 => Sirohydrochlorin. Precorrin 2 + NAD+ <=> Sirohydrochlorin + NADH + H+ (R03947, EC 1.3.1.76). Catalysed by precorrin-2 dehydrogenase: LMOSLCC2479_1137.
Step 3: Sirohydrochlorin => Cobalt-sirohydrochlorin. Sirohydrochlorin + Cobalt ion <=> Cobalt-sirohydrochlorin + 2 H+ (R05807, EC 4.99.1.3). Catalysed by sirohydrochlorin cobaltochelatase: cbiK (LMOSLCC2479_1199).
Step 4: Cobalt-sirohydrochlorin => Cobalt-factor III. Cobalt-sirohydrochlorin + S-Adenosyl-L-methionine <=> Cobalt-factor III + S-Adenosyl-L-homocysteine (R05808, EC 2.1.1.151). Catalysed by precorrin-2/cobalt-factor-2 C20-methyltransferase: cbiL (LMOSLCC2479_1200).
Step 5: Cobalt-factor III => Cobalt-precorrin 4. S-Adenosyl-L-methionine + Cobalt-factor III + Reduced acceptor <=> S-Adenosyl-L-homocysteine + Cobalt-precorrin 4 + Acceptor (R11580, EC 2.1.1.272). Catalysed by precorrin-3B C17-methyltransferase / cobalt-factor III methyltransferase: cbiH (LMOSLCC2479_1196).
Step 6: Cobalt-precorrin 4 => Cobalt-precorrin 5A. Cobalt-precorrin 4 + S-Adenosyl-L-methionine <=> Cobalt-precorrin 5A + S-Adenosyl-L-homocysteine (R05810, EC 2.1.1.271). Catalysed by precorrin-4/cobalt-precorrin-4 C11-methyltransferase: cbiF (LMOSLCC2479_1195).
Step 7: Cobalt-precorrin 5A => Cobalt-precorrin 5B. Reaction R07772. No gene is listed for this step.
Step 8: Cobalt-precorrin 5B => Cobalt-precorrin 6. Cobalt-precorrin 5B + S-Adenosyl-L-methionine <=> Cobalt-precorrin 6 + S-Adenosyl-L-homocysteine (R07773, EC 2.1.1.195). Catalysed by cobalt-precorrin-5B (C1)-methyltransferase: cbiD (LMOSLCC2479_1192).
Step 9: Cobalt-precorrin 6 => Cobalt-dihydro-precorrin 6. Cobalt-precorrin 6 + NADH + H+ <=> Cobalt-dihydro-precorrin 6 + NAD+ (R05812, EC 1.3.1.106). Catalysed by precorrin-6A/cobalt-precorrin-6A reductase: cbiJ (LMOSLCC2479_1197).
Step 10: Cobalt-dihydro-precorrin 6 => Cobalt-precorrin 7. Cobalt-dihydro-precorrin 6 + S-Adenosyl-L-methionine <=> Cobalt-precorrin 7 + S-Adenosyl-L-homocysteine + CO2 (R07774, EC 2.1.1.196). Catalysed by cobalt-precorrin-6B (C15)-methyltransferase: cbiT (LMOSLCC2479_1194).
Step 11: Cobalt-precorrin 7 => Cobalt-precorrin 8. Cobalt-precorrin 7 + S-Adenosyl-L-methionine <=> Cobalt-precorrin 8 + S-Adenosyl-L-homocysteine (R07775, EC 2.1.1.289). Catalysed by cobalt-precorrin-7 (C5)-methyltransferase: cbiE (LMOSLCC2479_1193).
Step 12: Cobalt-precorrin 8 <=> Cobyrinate (R05814, EC 5.4.99.60). Catalysed by precorrin-8X/cobalt-precorrin-8 methylmutase: cobH (LMOSLCC2479_1191).
Step 13: Cobyrinate => Cob(II)yrinate a,c diamide. Cobyrinate + 2 L-Glutamine + 2 ATP + 2 H2O <=> Cob(II)yrinate a,c diamide + 2 L-Glutamate + 2 ADP + 2 Orthophosphate (R05815, EC 6.3.5.11). Catalysed by cobyrinic acid a,c-diamide synthase: cobB (LMOSLCC2479_1189).

Heme biosynthesis, plants and bacteria, glutamate => heme (module M00121, partly present)
Step 1: L-Glutamate => L-Glutamyl-tRNA(Glu). tRNA(Glu) + L-Glutamate + ATP <=> L-Glutamyl-tRNA(Glu) + Diphosphate + AMP (R05578, EC 6.1.1.24). Catalysed by nondiscriminating glutamyl-tRNA synthetase: gltX (LMOSLCC2479_0238).
Step 2: L-Glutamyl-tRNA(Glu) => (S)-4-Amino-5-oxopentanoate. Reaction R04109 (hemA), as in step 1 of module M00926.
Step 3: (S)-4-Amino-5-oxopentanoate => 5-Aminolevulinate. Reaction R02272 (hemL, gsaB), as in step 2 of module M00926.
Step 4: 5-Aminolevulinate => Porphobilinogen. Reaction R00036 (hemB), as in step 3 of module M00926.
Step 5: Porphobilinogen => Hydroxymethylbilane. Reaction R00084 (hemC), as in step 4 of module M00926.
Step 6: Hydroxymethylbilane => Uroporphyrinogen III. Reaction R03165 (hemD, cobA), as in step 5 of module M00926.
Step 7: Uroporphyrinogen III => Coproporphyrinogen III. Reaction R03197 (hemE), as in step 6 of module M00926.
Step 8: Coproporphyrinogen III => Protoporphyrinogen IX. Coproporphyrinogen III + 2 S-Adenosyl-L-methionine <=> Protoporphyrinogen IX + 2 CO2 + 2 L-Methionine + 2 5'-Deoxyadenosine (R06895, EC 1.3.98.3). Catalysed by oxygen-independent coproporphyrinogen III oxidase: hemN (LMOSLCC2479_1537).
Step 9: Protoporphyrinogen IX => Protoporphyrin. Protoporphyrinogen IX + 3 Oxygen <=> Protoporphyrin + 3 Hydrogen peroxide (R03222, EC 1.3.3.4). Catalysed by protoporphyrinogen/coproporphyrinogen III oxidase: hemG.
Step 10: Protoporphyrin => Heme. Protoporphyrin + Fe2+ <=> Heme + 2 H+ (R00310, EC 4.98.1.1). Catalysed by protoporphyrin/coproporphyrin ferrochelatase: hemH.

Cobalamin biosynthesis, cobyrinate a,c-diamide => cobalamin (module M00122, partly present)
Step 1: Cob(II)yrinate a,c diamide => Adenosyl cobyrinate a,c diamide. 2 ATP + 2 Cob(II)yrinate a,c diamide + [Reduced NADPH---hemoprotein reductase] <=> 2 Triphosphate + 2 Adenosyl cobyrinate a,c diamide + [Oxidized NADPH---hemoprotein reductase] (R12184, EC 2.5.1.17). Catalysed by cob(I)alamin adenosyltransferase: LMOSLCC2479_1206.
Step 2: Adenosyl cobyrinate a,c diamide => Adenosyl cobyrinate hexaamide. Adenosyl cobyrinate a,c diamide + 4 L-Glutamine + 4 ATP + 4 H2O <=> Adenosyl cobyrinate hexaamide + 4 L-Glutamate + 4 Orthophosphate + 4 ADP (R05225, EC 6.3.5.10). Catalysed by adenosylcobyric acid synthase: cobQ (LMOSLCC2479_1205).
Step 3: Adenosyl cobyrinate hexaamide => Adenosyl cobinamide. ATP + Adenosyl cobyrinate hexaamide + (R)-1-Aminopropan-2-ol <=> ADP + Orthophosphate + Adenosyl cobinamide (R07302, EC 6.3.1.10). Catalysed by adenosylcobinamide-phosphate synthase: cobD (LMOSLCC2479_1190).
Step 4: Adenosyl cobinamide => Adenosyl cobinamide phosphate. Adenosyl cobinamide + ATP <=> Adenosyl cobinamide phosphate + ADP (R05221, EC 2.7.1.156). Catalysed by adenosylcobinamide kinase / adenosylcobinamide-phosphate guanylyltransferase: cobU (LMOSLCC2479_1143). Alternatively: Adenosyl cobinamide + GTP <=> Adenosyl cobinamide phosphate + GDP (R06558, EC 2.7.1.156). Catalysed by adenosylcobinamide kinase / adenosylcobinamide-phosphate guanylyltransferase: cobU.
- Alternative to steps 3-4: Adenosyl cobyrinate hexaamide => Adenosyl cobinamide phosphate. Adenosyl cobyrinate hexaamide + D-1-Aminopropan-2-ol O-phosphate + ATP <=> Adenosyl cobinamide phosphate + ADP + Orthophosphate (R06529, EC 6.3.1.10). Catalysed by adenosylcobinamide-phosphate synthase: cobD.
Step 5: Adenosyl cobinamide phosphate => Adenosine-GDP-cobinamide. Adenosyl cobinamide phosphate + GTP <=> Adenosine-GDP-cobinamide + Diphosphate (R05222, EC 2.7.7.62). Catalysed by adenosylcobinamide kinase / adenosylcobinamide-phosphate guanylyltransferase: cobU.
Step 6: New starting compound: Dimethylbenzimidazole => N1-(5-Phospho-alpha-D-ribosyl)-5,6-dimethylbenzimidazole. Reaction R04148. No gene is listed for this step.
